One subsystem of lane122s000531_bin.1.o (franciscozorrilla/soil_auxo), a genome-scale metabolic model of an organism or community that the file does not name: 30 reactions and 17 genes.
The model file names no subsystems; reactions are grouped by the subsystem or pathway that their identifiers have in BiGG, VMH, KEGG or MetaCyc, so a group may be only a fragment of its pathway.

1. Murein D,D-endopeptidase (murein3px4p) (periplasm)
   H2O + Two disacharide linked murein units, tripeptide crosslinked tetrapeptide (A2pm->D-ala) (middle of chain) => Two linked disacharide tetrapeptide and tripeptide murein units (uncrosslinked, middle of chain)  (periplasm)
   Genes: k141_179_flag_1_multi_180_9957_len_502919_464

2. Murein lytic transglycosylase (murein4p3p) (periplasm)
   Two linked disacharide tetrapeptide and tripeptide murein units (uncrosslinked, middle of chain) => N-Acetyl-D-glucosamine(anhydrous)N-Acetylmuramyl-tripeptide + N-Acetyl-D-glucosamine(anhydrous)N-Acetylmuramyl-tetrapeptide  (periplasm)
   Genes: k141_140_flag_0_multi_176_9224_len_54551_3 or k141_179_flag_1_multi_180_9957_len_502919_385 or k141_26_flag_0_multi_179_9835_len_128054_46 or k141_2_flag_1_multi_165_9900_len_397522_35

3. N-Acetyl-D-glucosamine(anhydrous)N-Acetylmuramyl-tripeptide amidase (periplasm)
   N-Acetyl-D-glucosamine(anhydrous)N-Acetylmuramyl-tripeptide + H2O => L-alanine-D-glutamate-meso-2,6-diaminoheptanedioate + N-Acetyl-D-glucosamine(anhydrous)N-Acetylmuramic acid  (periplasm)
   Genes: k141_153_flag_0_multi_176_9833_len_253373_224

4. Tripeptide (LalaDgluMdap) transport via ABC system (periplasm)
   L-alanine-D-glutamate-meso-2,6-diaminoheptanedioate [periplasm] + ATP [cytosol] + H2O [cytosol] => L-alanine-D-glutamate-meso-2,6-diaminoheptanedioate [cytosol] + ADP [cytosol] + H+ [cytosol] + Phosphate [cytosol]
   Genes: k141_133_flag_0_multi_151_9036_len_18939_15 and k141_133_flag_0_multi_151_9036_len_18939_16

5. L-alanyl-gamma-D-glutamyl-meso-diaminopimelate hydrolase
   L-alanine-D-glutamate-meso-2,6-diaminoheptanedioate + H2O => Meso-2,6-Diaminoheptanedioate + L-alanine-D-glutamate  (cytosol)

6. L-alanyl-gamma-glutamate epimerase, EC 5.1.1.20
   L-alanine-D-glutamate <=> L-alanine-L-glutamate  (cytosol)
   Genes: k141_2_flag_1_multi_165_9900_len_397522_156

7. L-alanyl-gamma-L-glutamate peptidase, EC 3.4.13.18
   L-alanine-L-glutamate + H2O => L-Alanine + L-Glutamate  (cytosol)

8. UDP-N-acetylmuramate:L-alanyl-gamma-D-glutamyl-meso-diaminopimelate ligase
   L-alanine-D-glutamate-meso-2,6-diaminoheptanedioate + ATP + UDP-N-acetylmuramate => ADP + H+ + Phosphate + UDP-N-acetylmuramoyl-L-alanyl-D-gamma-glutamyl-meso-2,6-diaminopimelate  (cytosol)

9. GlcNAc-anhMurNAc tripeptide transport in via proton symport (periplasm)
   N-Acetyl-D-glucosamine(anhydrous)N-Acetylmuramyl-tripeptide [periplasm] + H+ [periplasm] => N-Acetyl-D-glucosamine(anhydrous)N-Acetylmuramyl-tripeptide [cytosol] + H+ [cytosol]

10. N-Acetyl-D-glucosamine(anhydrous)N-Acetylmuramyl-tripeptide amidase
   N-Acetyl-D-glucosamine(anhydrous)N-Acetylmuramyl-tripeptide + H2O => L-alanine-D-glutamate-meso-2,6-diaminoheptanedioate + N-Acetyl-D-glucosamine(anhydrous)N-Acetylmuramic acid  (cytosol)
   Genes: k141_180_flag_0_multi_176_9869_len_322756_155

11. N-Acetyl-D-glucosamine(anhydrous)N-Acetylmuramyl beta -1,4-N-acetylglucosaminidase
   N-Acetyl-D-glucosamine(anhydrous)N-Acetylmuramic acid + H2O => N-Acetyl-D-glucosamine + 1,6-anhydrous-N-Acetylmuramate  (cytosol)
   Genes: k141_151_flag_0_multi_166_9872_len_311393_153

12. N-acetylglucosamine kinase, EC 2.7.1.59
   N-Acetyl-D-glucosamine + ATP => N-Acetyl-D-glucosamine 6-phosphate + ADP + H+  (cytosol)
   Genes: k141_179_flag_1_multi_180_9957_len_502919_413

13. 1,6-anhydrous-N-Acetylmuramate kinase
   1,6-anhydrous-N-Acetylmuramate + ATP + H2O => N-acetylmuramate 6-phosphate + ADP + H+  (cytosol)
   Genes: k141_2_flag_1_multi_165_9900_len_397522_68

14. N-Acetyl-D-glucosamine(anhydrous)N-Acetylmuramyl-tripeptide beta -1,4-N-acetylglucosaminidase
   N-Acetyl-D-glucosamine(anhydrous)N-Acetylmuramyl-tripeptide + H2O => N-Acetyl-D-glucosamine + 1,6-anhydrous-N-Acetylmuramyl-tripeptide  (cytosol)
   Genes: k141_151_flag_0_multi_166_9872_len_311393_153

15. Anhydrous-N-Acetylmuramyl-tripeptide amidase
   1,6-anhydrous-N-Acetylmuramyl-tripeptide + H2O => L-alanine-D-glutamate-meso-2,6-diaminoheptanedioate + 1,6-anhydrous-N-Acetylmuramate  (cytosol)
   Genes: k141_180_flag_0_multi_176_9869_len_322756_155

16. N-Acetyl-D-glucosamine(anhydrous)N-Acetylmuramyl-tetrapeptide amidase (periplasm)
   N-Acetyl-D-glucosamine(anhydrous)N-Acetylmuramyl-tetrapeptide + H2O => L-alanine-D-glutamate-meso-2,6-diaminoheptanedioate-D-alanine + N-Acetyl-D-glucosamine(anhydrous)N-Acetylmuramic acid  (periplasm)
   Genes: k141_153_flag_0_multi_176_9833_len_253373_224

17. Tetrapeptide (LalaDgluMdapDala) transport via ABC system (periplasm)
   L-alanine-D-glutamate-meso-2,6-diaminoheptanedioate-D-alanine [periplasm] + ATP [cytosol] + H2O [cytosol] => L-alanine-D-glutamate-meso-2,6-diaminoheptanedioate-D-alanine [cytosol] + ADP [cytosol] + H+ [cytosol] + Phosphate [cytosol]
   Genes: k141_133_flag_0_multi_151_9036_len_18939_15 and k141_133_flag_0_multi_151_9036_len_18939_16

18. UDP-N-acetylmuramate:L-alanyl-gamma-D-glutamyl-meso-diaminopimelate-D-alanine ligase
   L-alanine-D-glutamate-meso-2,6-diaminoheptanedioate-D-alanine + ATP + UDP-N-acetylmuramate => ADP + H+ + Phosphate + UDP-N-acetylmuramoyl-L-alanyl-D-gamma-glutamyl-meso-2,6-diaminopimelate-D-alanine  (cytosol)

19. UDP-N-acetylmuramoyl-L-alanyl-D-gamma-glutamyl-meso-2,6-diaminopimelate-D-alanine L,D-carboxypeptidase
   H2O + UDP-N-acetylmuramoyl-L-alanyl-D-gamma-glutamyl-meso-2,6-diaminopimelate-D-alanine => D-Alanine + UDP-N-acetylmuramoyl-L-alanyl-D-gamma-glutamyl-meso-2,6-diaminopimelate  (cytosol)

20. GlcNAc-anhMurNAc tetrapeptide transport in via proton symport (periplasm)
   N-Acetyl-D-glucosamine(anhydrous)N-Acetylmuramyl-tetrapeptide [periplasm] + H+ [periplasm] => N-Acetyl-D-glucosamine(anhydrous)N-Acetylmuramyl-tetrapeptide [cytosol] + H+ [cytosol]

21. N-Acetyl-D-glucosamine(anhydrous)N-Acetylmuramyl-tetrapeptide amidase
   N-Acetyl-D-glucosamine(anhydrous)N-Acetylmuramyl-tetrapeptide + H2O => L-alanine-D-glutamate-meso-2,6-diaminoheptanedioate-D-alanine + N-Acetyl-D-glucosamine(anhydrous)N-Acetylmuramic acid  (cytosol)
   Genes: k141_180_flag_0_multi_176_9869_len_322756_155

22. N-Acetyl-D-glucosamine(anhydrous)N-Acetylmuramyl-tetrapeptide beta -1,4-N-acetylglucosaminidase
   N-Acetyl-D-glucosamine(anhydrous)N-Acetylmuramyl-tetrapeptide + H2O => N-Acetyl-D-glucosamine + 1,6-anhydrous-N-Acetylmuramyl-tetrapeptide  (cytosol)
   Genes: k141_151_flag_0_multi_166_9872_len_311393_153

23. Anhydrous-N-Acetylmuramyl-tetrapeptide amidase
   1,6-anhydrous-N-Acetylmuramyl-tetrapeptide + H2O => L-alanine-D-glutamate-meso-2,6-diaminoheptanedioate-D-alanine + 1,6-anhydrous-N-Acetylmuramate  (cytosol)
   Genes: k141_180_flag_0_multi_176_9869_len_322756_155

24. Murein D,D-endopeptidase (murein5px4p) (periplasm)
   H2O + Two disacharide linked murein units, pentapeptide crosslinked tetrapeptide (A2pm->D-ala) (middle of chain) => Two linked disacharide pentapeptide and tetrapeptide murein units (uncrosslinked, middle of chain)  (periplasm)
   Genes: k141_179_flag_1_multi_180_9957_len_502919_464

25. Murein D,D-endopeptidase (murein4px4px4p) (periplasm)
   H2O + Three disacharide linked murein units (tetrapeptide crosslinked tetrapeptide (A2pm->D-ala) & tetrapeptide corsslinked tetrapeptide (A2pm->D-ala)) (middle of chain) => Three disacharide linked murein units (tetrapeptide crosslinked tetrapeptide (A2pm->D-ala), one uncrosslinked tetrapaptide) (middle of chain)  (periplasm)
   Genes: k141_179_flag_1_multi_180_9957_len_502919_464

26. Murein lytic transglycosylase (murein4px4p4p) (periplasm)
   Three disacharide linked murein units (tetrapeptide crosslinked tetrapeptide (A2pm->D-ala), one uncrosslinked tetrapaptide) (middle of chain) => N-Acetyl-D-glucosamine(anhydrous)N-Acetylmuramyl-tetrapeptide + Two disacharide linked murein units, tetrapeptide corsslinked tetrapeptide (A2pm->D-ala) (middle of chain)  (periplasm)
   Genes: k141_140_flag_0_multi_176_9224_len_54551_3 or k141_179_flag_1_multi_180_9957_len_502919_385 or k141_26_flag_0_multi_179_9835_len_128054_46 or k141_2_flag_1_multi_165_9900_len_397522_35

27. Murein D,D-endopeptidase (murein4px4p) (periplasm)
   H2O + Two disacharide linked murein units, tetrapeptide corsslinked tetrapeptide (A2pm->D-ala) (middle of chain) => Two linked disacharide tetrapeptide murein units (uncrosslinked, middle of chain)  (periplasm)
   Genes: k141_179_flag_1_multi_180_9957_len_502919_464

28. Murein lytic transglycosylase (murein4p4p) (periplasm)
   Two linked disacharide tetrapeptide murein units (uncrosslinked, middle of chain) => 2 N-Acetyl-D-glucosamine(anhydrous)N-Acetylmuramyl-tetrapeptide  (periplasm)
   Genes: k141_140_flag_0_multi_176_9224_len_54551_3 or k141_179_flag_1_multi_180_9957_len_502919_385 or k141_26_flag_0_multi_179_9835_len_128054_46 or k141_2_flag_1_multi_165_9900_len_397522_35

29. Murein L,D-endopeptidase (murein5px3p) (periplasm)
   H2O + Two disacharide linked murein units, pentapeptide corsslinked tripeptide (A2pm->A2pm) (middle of chain) => Two linked disacharide pentapeptide and tripeptide murein units (uncrosslinked, middle of chain)  (periplasm)
   Genes: k141_103_flag_1_multi_176_0000_len_79598_24 or k141_121_flag_0_multi_182_9847_len_142761_112 or k141_179_flag_1_multi_180_9957_len_502919_168 or k141_2_flag_1_multi_165_9900_len_397522_73

30. Murein lytic transglycosylase (murein3p3p) (periplasm)
   Two linked disacharide tripeptide murein units (uncrosslinked, middle of chain) => 2 N-Acetyl-D-glucosamine(anhydrous)N-Acetylmuramyl-tripeptide  (periplasm)
   Genes: k141_140_flag_0_multi_176_9224_len_54551_3 or k141_179_flag_1_multi_180_9957_len_502919_385 or k141_26_flag_0_multi_179_9835_len_128054_46 or k141_2_flag_1_multi_165_9900_len_397522_35

Genes: k141_133_flag_0_multi_151_9036_len_18939_15, k141_133_flag_0_multi_151_9036_len_18939_16, k141_179_flag_1_multi_180_9957_len_502919_413, k141_180_flag_0_multi_176_9869_len_322756_155, k141_153_flag_0_multi_176_9833_len_253373_224, k141_151_flag_0_multi_166_9872_len_311393_153, k141_2_flag_1_multi_165_9900_len_397522_156, k141_2_flag_1_multi_165_9900_len_397522_68, k141_179_flag_1_multi_180_9957_len_502919_464, k141_103_flag_1_multi_176_0000_len_79598_24, k141_121_flag_0_multi_182_9847_len_142761_112, k141_179_flag_1_multi_180_9957_len_502919_168, k141_2_flag_1_multi_165_9900_len_397522_73, k141_140_flag_0_multi_176_9224_len_54551_3, k141_179_flag_1_multi_180_9957_len_502919_385, k141_26_flag_0_multi_179_9835_len_128054_46, k141_2_flag_1_multi_165_9900_len_397522_35

Subsystem: Murein Recycling